One subsystem of Generated by homology with MetaCyc database (JunGeng/Microbiota-D3), a genome-scale metabolic model of an organism or community that the file does not name: 4 reactions and 4 genes.

1. fructose-bisphosphate aldolase;fructose-1,6-bisphosphate aldolase;D-fructose-1,6-bisphosphate D-glyceraldehyde-3-phosphate-lyase (glycerone-phosphate-forming);fructose bisphosphate aldolase;D-fructose 1,6-bisphosphate aldolase, EC 4.1.2.13
   beta-D-fructose 1,6-bisphosphate ⇌ glycerone phosphate + D-glyceraldehyde 3-phosphate  (system)
   Genes: WP_004610685.1
   Rhea 14732; KEGG R01068

2. glyceraldehyde-3-phosphate dehydrogenase;NAD-dependent glyceraldehyde-3-phosphate dehydrogenase;NAD+-dependent glyceraldehyde-3-phosphate dehydrogenase;glyceraldehyde 3-phosphate dehydrogenase, EC 1.2.1.12
   D-glyceraldehyde 3-phosphate + NAD+ + phosphate ⇌ 3-phospho-D-glyceroyl-phosphate + NADH + H+  (system)
   Genes: WP_039904727.1
   Rhea 10303; KEGG R01061

3. phosphoglycerate kinase;3-phosphoglycerate kinase, EC 2.7.2.3
   ATP + 3-phospho-D-glycerate ⇌ ADP + 3-phospho-D-glyceroyl-phosphate  (system)
   Genes: WP_004610966.1
   Rhea 14804; KEGG R01512

4. phosphohexose isomerase;phosphoglucose isomerase;glucose-6-phosphate isomerase;Glucose-6-phosphate isomerase;glucose 6-phosphate isomerase, EC 5.3.1.9
   D-glucose-6-phosphate ⇌ beta-D-fructofuranose 6-phosphate  (system)
   Genes: WP_004608833.1
   Rhea 11819; KEGG R00771

Genes: WP_039904727.1, WP_004610685.1, WP_004610966.1, WP_004608833.1

Subsystem: sucrose biosynthesis I (from photosynthesis)